Cardiolipin Biosynthesis CL(a-13:0/i-19:0/a-15:0/a-15:0)[rac] (SMP0523897)

Organism: Mus musculus
Category: Metabolite Pathway / Metabolic

Summary:
Cardiolipin (CL) is an important component of the inner mitochondrial membrane where it constitutes about 20% of the total lipid composition. It is essential for the optimal function of numerous enzymes that are involved in mitochondrial energy metabolism (Wikipedia). Cardiolipin biosynthesis occurs mainly in the mitochondria, but there also exists an alternative synthesis route for CDP-diacylglycerol that takes place in the endoplasmic reticulum. This second route may supplement this pathway. All membrane-localized enzymes are coloured dark green in the image. First, dihydroxyacetone phosphate (or glycerone phosphate) from glycolysis is used by the cytosolic enzyme glycerol-3-phosphate dehydrogenase [NAD(+)] to synthesize sn-glycerol 3-phosphate. Second, the mitochondrial outer membrane enzyme glycerol-3-phosphate acyltransferase esterifies an acyl-group to the sn-1 position of sn-glycerol 3-phosphate to form 1-acyl-sn-glycerol 3-phosphate (lysophosphatidic acid or LPA). Third, the enzyme 1-acyl-sn-glycerol-3-phosphate acyltransferase converts LPA into phosphatidic acid (PA or 1,2-diacyl-sn-glycerol 3-phosphate) by esterifying an acyl-group to the sn-2 position of the glycerol backbone. PA is then transferred to the inner mitochondrial membrane to continue cardiolipin synthesis. Fourth, magnesium-dependent phosphatidate cytidylyltransferase catalyzes the conversion of PA into CDP-diacylglycerol. Fifth, CDP-diacylglycerol--glycerol-3-phosphate 3-phosphatidyltransferase synthesizes phosphatidylglycerophosphate (PGP). Sixth, phosphatidylglycerophosphatase and protein-tyrosine phosphatase dephosphorylates PGP to form phosphatidylglycerol (PG). Last, cardiolipin synthase catalyzes the synthesis of cardiolipin by transferring a phosphatidyl group from a second CDP-diacylglycerol to PG. It requires a divalent metal cation cofactor.

Proteins:
Glycerol-3-phosphate dehydrogenase [NAD(+)], cytoplasmic (Gpd1, P13707); Glycerol-3-phosphate dehydrogenase [NAD(+)], cytoplasmic (Gpd1, Q5DTS5); 1-Acyl-sn-glycerol-3-phosphate acyltransferase epsilon (Agpat5, Q9D1E8); 1-acyl-sn-glycerol-3-phosphate acyltransferase epsilon (Agpat5, Q8CGN6); Phosphatidate cytidylyltransferase 2 (Cds2, Q99L43); Phosphatidate cytidylyltransferase 2 (Cds2, Q6NSU1); CDP-diacylglycerol--glycerol-3-phosphate 3-phosphatidyltransferase, mitochondrial (Pgs1, Q8BHF7); CDP-diacylglycerol--glycerol-3-phosphate 3-phosphatidyltransferase, mitochondrial (Pgs1, Q8R4R7); Phosphatidylglycerophosphatase and protein-tyrosine phosphatase 1 (Ptpmt1, Q66GT5); Phosphatidylglycerophosphatase and protein-tyrosine phosphatase 1 (Ptpmt1, Q9D622); Glycerol-3-phosphate acyltransferase; Cardiolipin synthase

Genes in the diagram:
Gpam, Crls1

Metabolites:
Anteisotridecanoyl-CoA; CDP-DG(a-13:0/i-19:0); CDP-DG(a-15:0/a-15:0); Coenzyme A; Cytidine monophosphate; Cytidine triphosphate; Dihydroxyacetone phosphate; Glycerol 3-phosphate; Hydrogen Ion; Isononadecanoyl-CoA; LysoPA(a-13:0/0:0); NAD; NADH; PA(a-13:0/i-19:0); PG(16:0/16:0); PGP(a-13:0/i-19:0); Phosphate; Pyrophosphate; Water

Reactions among these elements:
1. Dihydroxyacetone phosphate + NADH => Glycerol 3-phosphate + NAD; enzyme: Glycerol-3-phosphate dehydrogenase [NAD(+)], cytoplasmic (Gpd1)
2. Anteisotridecanoyl-CoA + Glycerol 3-phosphate => Coenzyme A + LysoPA(a-13:0/0:0); enzyme: Glycerol-3-phosphate acyltransferase
3. LysoPA(a-13:0/0:0) + Isononadecanoyl-CoA => PA(a-13:0/i-19:0) + Coenzyme A; enzyme: 1-Acyl-sn-glycerol-3-phosphate acyltransferase epsilon
4. Cytidine triphosphate + PA(a-13:0/i-19:0) => Pyrophosphate + CDP-DG(a-13:0/i-19:0); enzyme: Phosphatidate cytidylyltransferase 2
5. CDP-DG(a-13:0/i-19:0) + Glycerol 3-phosphate => PGP(a-13:0/i-19:0) + Cytidine monophosphate; enzyme: CDP-diacylglycerol--glycerol-3-phosphate 3-phosphatidyltransferase, mitochondrial

References:
PMID 3027100, PMID 3755721, PMID 3015943, PMID 1721057, PMID 16682971, PMID 16141072